Path2Models BMID000000141247: Benzoate degradation
Organism: Cupriavidus necator (strain ATCC 17699 / H16 / DSM 428 / Stanier 337)
52 reactions and 183 genes.
The model assigns no subsystems; reactions are grouped by the KEGG pathway of their KEGG reaction, so a group may be only a fragment of its pathway. Arrows are two-way because the pipeline did not curate directions.

reaction | equation | compartment | EC | gene rule | PMID
MNXR341_i: Acetyl-CoA:acetyl-CoA C-acetyltransferase | CoA + acetoacetyl-CoA(4-) <-> 2 acetyl-CoA(4-) | intracellular | 2.3.1.16, 2.3.1.9 | H16_A0170 or H16_A0867 or H16_A0868 or H16_A0872 or H16_A1297 or H16_A1438 or H16_A1445 or H16_A1528 or H16_A1713 or H16_A1720 or H16_A1887 or H16_A2148 or H16_B0380 or H16_B0381 or H16_B0406 or H16_B0662 or H16_B0668 or H16_B0759 or H16_B1369 or H16_B1771 | -
MNXR16213_i: R05586 | CoA + 3-oxopimeloyl-CoA(5-) <-> acetyl-CoA(4-) + glutaryl-CoA(5-) | intracellular | 2.3.1.- | H16_A0039 or H16_A0699 or H16_A1315 or H16_A1564 or H16_A1802 or H16_A2759 or H16_A3071 or H16_A3093 or H16_A3221 or H16_A3529 or H16_B0018 or H16_B0021 or H16_B0219 or H16_B1407 or H16_B1663 or H16_B2397 | -
MNXR209_i: Succinyl-CoA:acetyl-CoA C-acyltransferase | CoA + 3-oxoadipyl-CoA(5-) <-> acetyl-CoA(4-) + succinyl-CoA(5-) | intracellular | 2.3.1.-, 2.3.1.16, 2.3.1.174 | H16_A0462 or H16_A1290 or H16_B0200 | -
MNXR353_i: acetaldehyde:NAD+ oxidoreductase (CoA-acetylating) | H(+) + NADH(2-) + acetyl-CoA(4-) <-> CoA + acetaldehyde + NAD(+) | intracellular | 1.2.1.10 | H16_A1806 or H16_B0551 or H16_B0596 or MetaCyc_GJUJ_5535_MONOMER or MetaCyc_GJUJ_5617_MONOMER or MetaCyc_GJUJ_3309_MONOMER or MetaCyc_GJUJ_4258_MONOMER or MetaCyc_GJUJ_4303_MONOMER or MetaCyc_GJUJ_1779_MONOMER or MetaCyc_GJUJ_2712_MONOMER | -
MNXR2997_i: 4-hydroxy-2-oxopentanoate pyruvate-lyase (acetaldehyde-forming) | pyruvate + acetaldehyde <-> 4-hydroxy-2-oxopentanoate | intracellular | 4.1.3.39 | H16_A1807 or H16_B0552 or H16_B0595 or MetaCyc_GJUJ_4259_MONOMER or MetaCyc_GJUJ_4302_MONOMER or MetaCyc_GJUJ_1780_MONOMER | -
MNXR3976_i: R02601 | H2O + 2-Hydroxy-2,4-pentadienoate <-> 4-hydroxy-2-oxopentanoate | intracellular | 4.2.1.-, 4.2.1.80 | H16_B0548 or H16_B0597 or H16_B0884 or MetaCyc_GJUJ_4255_MONOMER or MetaCyc_GJUJ_4304_MONOMER or MetaCyc_GJUJ_4591_MONOMER or MetaCyc_GJUJ_143_MONOMER | -
MNXR7517_i: benzene,NADH:oxygene 1,2-oxidoreductase | H(+) + NADH(2-) + benzene + dioxygen <-> cis-1,2-dihydrobenzene-1,2-diol + NAD(+) | intracellular | 1.14.12.3 | H16_A1630 or H16_A1631 or H16_B0802 or H16_B0803 or H16_B1518 | -
MNXR61323_i: phenol hydroxylase | H2O + phenol + NAD(+) <-> H(+) + NADH(2-) + benzene + dioxygen | intracellular | 1.14.13.- | H16_B0539 or H16_B0540 or H16_B0541 or H16_B0542 or H16_B0543 or H16_B0544 | -
MNXR11626_i: phenol hydroxylase | H(+) + NADH(2-) + phenol + dioxygen <-> catechol + H2O + NAD(+) | intracellular | 1.14.13.-, 1.14.13.29, 1.14.13.7 | H16_B0539 or H16_B0540 or H16_B0541 or H16_B0542 or H16_B0543 or H16_B0544 | -
MNXR989_i: (1R,6S)-1,6-dihydroxycyclohexa-2,4-diene-1-carboxylate:NAD+ oxidoreductase (decarboxylating) | NADH(2-) + CO(2) + catechol <-> (1R,6S)-1,6-dihydroxycyclohexa-2,4-diene-1-carboxylate + NAD(+) | intracellular | 1.3.1.25 | H16_A1960 or MetaCyc_GJUJ_1929_MONOMER | -
MNXR986_i: R05621 | H(+) + NADH(2-) + benzoate + dioxygen <-> (1R,6S)-1,6-dihydroxycyclohexa-2,4-diene-1-carboxylate + NAD(+) | intracellular | 1.14.12.10 | H16_A1961 or H16_A1962 or H16_A1963 or MetaCyc_GJUJ_1930_MONOMER or MetaCyc_GJUJ_1931_MONOMER or MetaCyc_GJUJ_1932_MONOMER | -
MNXR16233_i: R05622 | H(+) + benzoate + dioxygen + NADPH <-> (1R,6S)-1,6-dihydroxycyclohexa-2,4-diene-1-carboxylate + NADP(+) | intracellular | 1.14.12.10 | H16_A1961 or H16_A1962 or H16_A1963 | -
MNXR230_i: 4-hydroxybenzoate,NADPH:oxygen oxidoreductase (3-hydroxylating) | H2O + 3,4-dihydroxybenzoate + NADP(+) <-> H(+) + 4-hydroxybenzoate + dioxygen + NADPH | intracellular | 1.14.13.2, 1.14.13.33 | H16_B2286 or MetaCyc_GJUJ_5986_MONOMER | -
MNXR232_i: 4-Hydroxybenzoyl-CoA hydrolase | H2O + 4-hydroxybenzoyl-CoA(4-) <-> H(+) + CoA + 4-hydroxybenzoate | intracellular | 3.1.2.23 | H16_A2456 or MetaCyc_GJUJ_1526_MONOMER | -
MNXR8588_i: 4-Hydroxybenzoate:CoA ligase (AMP-forming) | diphosphate(3-) + AMP + 4-hydroxybenzoyl-CoA(4-) <-> CoA + 4-hydroxybenzoate + ATP | intracellular | 6.2.1.27 | H16_A2456 or MetaCyc_GJUJ_1409_MONOMER | -
MNXR14769_i: 4-hydroxybenzoate,NADH:oxygen oxidoreductase (3-hydroxylating) | H2O + 3,4-dihydroxybenzoate + NAD(+) <-> H(+) + NADH(2-) + 4-hydroxybenzoate + dioxygen | intracellular | 1.14.13.33 | H16_B2286 | -
MNXR15218_i: 3-oxoadipate:NAD+ oxidoreductase | H(+) + NADH(2-) + maleylacetate <-> 3-oxoadipate + NAD(+) | intracellular | 1.3.1.32 | H16_A1786 or H16_B0970 | -
MNXR7242_i: 3-oxoadipate:NADP+ oxidoreductase | H(+) + maleylacetate + NADPH <-> NADP(+) + 3-oxoadipate | intracellular | 1.3.1.32 | H16_A1786 or H16_B0970 or MetaCyc_GJUJ_4676_MONOMER or MetaCyc_GJUJ_1764_MONOMER | -
MNXR4008_i: 4-carboxymethylbut-3-en-4-olide enol-lactonohydrolase | H2O + 5-oxo-4,5-dihydro-2-furylacetate <-> H(+) + 3-oxoadipate | intracellular | 3.1.1.24 | H16_A0147 or H16_A1968 or H16_B1583 or H16_B2288 or MetaCyc_GJUJ_5286_MONOMER or MetaCyc_GJUJ_1937_MONOMER | -
MNXR184_i: Succinyl-CoA:3-oxoadipate CoA-transferase | 3-oxoadipate + succinyl-CoA(5-) <-> 3-oxoadipyl-CoA(5-) + succinate(2-) | intracellular | 2.8.3.6 | H16_B0198 or H16_B0199 or PHG387 or PHG388 | -
MNXR5688_i: (S)-3-Hydroxybutanoyl-CoA:NADP+ oxidoreductase | H(+) + acetoacetyl-CoA(4-) + NADPH <-> (S)-3-hydroxybutanoyl-CoA(4-) + NADP(+) | intracellular | 1.1.1.157, 1.1.1.35 | H16_A0282 or H16_A1102 or H16_A0461 or H16_A1526 or H16_B0724 | -
MNXR1863_i: (S)-3-Hydroxybutanoyl-CoA hydro-lyase | H2O + crotonoyl-CoA(4-) <-> (S)-3-hydroxybutanoyl-CoA(4-) | intracellular | 4.2.1.-, 4.2.1.116, 4.2.1.17, 4.2.1.55 | H16_A0142 or H16_A1889 or H16_A2291 or H16_A3307 or H16_B0657 or H16_B0659 | -
MNXR59883_i: R05582 | H(+) + NADH(2-) + 2-ketocyclohexane-1-carboxyl-CoA <-> 2-hydroxy-cyclohexane-1-carboxyl-CoA + NAD(+) | intracellular | 1.1.1.- | H16_B1696 or MetaCyc_GJUJ_5399_MONOMER | -
MNXR59890_i: R05600 | H2O + cyclohex-1-ene-1-carboxyl-CoA <-> 2-hydroxy-cyclohexane-1-carboxyl-CoA | intracellular | 4.2.1.- | MetaCyc_GJUJ_3271_MONOMER | -
MNXR6981_i: pimeloyl-CoA:NAD+ oxidoreductase | H(+) + NADH(2-) + 2,3-didehydropimeloyl-CoA <-> NAD(+) + pimeloyl-CoA(5-) | intracellular | 1.3.1.62 | H16_B0371 or H16_B0372 or H16_B0383 or MetaCyc_GJUJ_4081_MONOMER or MetaCyc_GJUJ_4082_MONOMER | -
MNXR55632_i: 2-Hydroxymuconate semialdehyde:NAD+ 6-oxidoreductase | 2-Hydroxymuconate semialdehyde + H2O + NAD(+) <-> H(+) + NADH(2-) + (3E)-2-oxohex-3-enedioate | intracellular | 1.2.1.-, 1.2.1.32, 1.2.1.85 | H16_B0547 or MetaCyc_GJUJ_4254_MONOMER | -
MNXR59574_i: R03966 | (3E)-2-oxohex-3-enedioate <-> (3E)-2-oxohex-3-enedioate | intracellular | 5.3.2.-, 5.3.2.6 | H16_A2763 or H16_A3184 or H16_B0550 or MetaCyc_GJUJ_4257_MONOMER | -
MNXR59375_i: 4-Oxalocrotonate carboxy-lyase | H(+) + (3E)-2-oxohex-3-enedioate <-> CO(2) + 2-Hydroxy-2,4-pentadienoate | intracellular | 4.1.1.77 | H16_B0549 or MetaCyc_GJUJ_4256_MONOMER | -
MNXR55634_i: 2-hydroxymuconate-semialdehyde formylhydrolase | 2-Hydroxymuconate semialdehyde + H2O <-> H(+) + formate + 2-Hydroxy-2,4-pentadienoate | intracellular | 3.7.1.9 | - | -
MNXR228_i: 4-Carboxymuconolactone carboxy-lyase | H(+) + 2-(carboxylatomethyl)-5-oxo-2,5-dihydro-2-furoate(2-) <-> CO(2) + 5-oxo-4,5-dihydro-2-furylacetate | intracellular | 4.1.1.44 | H16_A0535 or H16_B1443 or H16_B2288 or MetaCyc_GJUJ_5988_MONOMER or MetaCyc_GJUJ_535_MONOMER | -
MNXR3657_i: 5-oxo-2,5-dihydrofuran-2-acetate delta3-delat2-isomerase | 5-oxo-2,5-dihydro-2-furylacetate <-> 5-oxo-4,5-dihydro-2-furylacetate | intracellular | 5.3.3.4 | H16_A1967 or H16_B1584 or PHG384 or PHG404 or MetaCyc_GJUJ_6667_MONOMER or MetaCyc_GJUJ_6678_MONOMER or MetaCyc_GJUJ_5287_MONOMER or MetaCyc_GJUJ_1936_MONOMER | -
MNXR7048_i: 2,3-dihydroxybenzoate carboxy-lyase | H(+) + 2,3-dihydroxybenzoate <-> CO(2) + catechol | intracellular | 4.1.1.46 | H16_B0810 | -
MNXR1048_i: Catechol:oxygen 1,2-oxidoreductase(decyclizing) | 2 H(+) + cis,cis-muconate <-> catechol + dioxygen | intracellular | 1.13.11.1 | H16_A0633 or H16_A1964 or MetaCyc_GJUJ_1933_MONOMER | -
MNXR55134_i: Catechol:oxygen 2,3-oxidoreductase (decyclizing) | H(+) + 2-Hydroxymuconate semialdehyde <-> H(+) + catechol + dioxygen | intracellular | 1.13.11.2 | H16_B0546 or MetaCyc_GJUJ_4253_MONOMER | -
MNXR7543_i: Benzene-1,2,4-triol:oxygen 1,2-oxidoreductase (decyclizing) | 2 H(+) + maleylacetate <-> dioxygen + benzene-1,2,4-triol | intracellular | 1.13.11.37 | H16_B0968 | -
MNXR4119_i: Protocatechuate:oxygen 3,4-oxidoreductase (decyclizing) | 2 H(+) + 3-carboxy-cis,cis-muconate(3-) <-> 3,4-dihydroxybenzoate + dioxygen | intracellular | 1.13.11.3 | H16_B2290 or H16_B2291 or MetaCyc_GJUJ_632_MONOMER or MetaCyc_GJUJ_4502_MONOMER or MetaCyc_GJUJ_5499_MONOMER or MetaCyc_GJUJ_5990_MONOMER or MetaCyc_GJUJ_5991_MONOMER | -
MNXR60518_i: 2,3-dihydroxybenzenesulfonate 2,3-dioxygenase | H2O + 2,3-dihydroxybenzenesulfonate + dioxygen <-> 2 H(+) + (3E)-2-oxohex-3-enedioate + HSO(3)(-) | intracellular | 1.13.11.2 | H16_B0546 | -
MNXR8533_i: Glutaconyl-1-CoA carboxy-lyase | H(+) + trans-glutaconyl-CoA <-> CO(2) + crotonoyl-CoA(4-) | intracellular | 1.3.8.6, 4.1.1.70 | MetaCyc_GJUJ_2782_MONOMER | -
MNXR6569_i: 3-hydroxypimeloyl-CoA:NAD+ oxidoreductase | H(+) + NADH(2-) + 3-oxopimeloyl-CoA(5-) <-> 3-hydroxypimeloyl-CoA(5-) + NAD(+) | intracellular | 1.1.1.259 | - | -
MNXR16222_i: R05601 | H2O + 2,3-didehydropimeloyl-CoA <-> 3-hydroxypimeloyl-CoA(5-) | intracellular | 4.2.1.- | H16_A1069 or H16_A1070 or H16_A1289 or H16_A2151 or H16_B0359 or H16_B0706 | -
MNXR59886_i: R05592 | H2O + 2-ketocyclohexane-1-carboxyl-CoA <-> H(+) + pimeloyl-CoA(5-) | intracellular | 3.1.2.- | H16_B1695 or MetaCyc_GJUJ_5398_MONOMER | -
MNXR59773_i: R05078 | H2O + 4-Methylene-2-oxoglutarate <-> 4-hydroxy-4-methyl-2-oxoglutarate(2-) | intracellular | 4.2.1.- | H16_A1069 or H16_A1070 or H16_A1289 or H16_A2151 or H16_B0359 or H16_B0706 | -
MNXR3655_i: 2-Carboxy-2,5-dihydro-5-oxofuran-2-acetate lyase (decyclizing) | H(+) + 3-carboxy-cis,cis-muconate(3-) <-> 2-(carboxylatomethyl)-5-oxo-2,5-dihydro-2-furoate(2-) | intracellular | 5.5.1.2 | H16_A2422 or H16_B2289 or MetaCyc_GJUJ_5989_MONOMER or MetaCyc_GJUJ_2390_MONOMER | -
MNXR59900_i: R05619 | AH2 + cyclohex-1-ene-1-carboxyl-CoA <-> cyclohexane-1-carboxyl-CoA + an oxidized electron acceptor | intracellular | 1.3.-.- | H16_B1694 or MetaCyc_GJUJ_5397_MONOMER | -
MNXR59901_i: R05620 | diphosphate(3-) + AMP + cyclohexane-1-carboxyl-CoA <-> CoA + ATP + cyclohexanecarboxylate | intracellular | 6.2.1.- | H16_B1693 | -
MNXR3656_i: 2,5-Dihydro-5-oxofuran-2-acetate lyase (decyclizing) | H(+) + cis,cis-muconate <-> 5-oxo-2,5-dihydro-2-furylacetate | intracellular | 5.5.1.1 | H16_A1966 or H16_B0536 or PHG394 or PHG405 or MetaCyc_GJUJ_6668_MONOMER or MetaCyc_GJUJ_6679_MONOMER or MetaCyc_GJUJ_4243_MONOMER or MetaCyc_GJUJ_1935_MONOMER | -
MNXR3939_i: 4-carboxy-4-hydroxy-2-oxoadipate oxaloacetate-lyase (pyruvate-forming) | pyruvate + oxaloacetate <-> 2-hydroxy-4-oxobutane-1,2,4-tricarboxylate | intracellular | 4.1.3.17, 4.1.3.- | - | -
MNXR15665_i: R04399 | (1E)-4-oxobut-1-ene-1,2,4-tricarboxylate + H2O <-> 2-hydroxy-4-oxobutane-1,2,4-tricarboxylate | intracellular | 4.2.1.-, 4.2.1.83 | - | -
MNXR22516_i: 2-pyrone-4,6-dicarboxylate lactonohydrolase | H(+) + (1E)-4-oxobut-1-ene-1,2,4-tricarboxylate <-> 2-oxo-2H-pyran-4,6-dicarboxylate + H2O | intracellular | 3.1.1.57 | - | -
MNXR56609_i: benzoyl-CoA:acceptor oxidoreductase | 2 H(+) + reduced ferredoxin + 4-hydroxybenzoyl-CoA(4-) <-> oxidized ferredoxin + H2O + benzoyl-CoA | intracellular | 1.3.7.9 | MetaCyc_GJUJ_4450_MONOMER or MetaCyc_GJUJ_4451_MONOMER or MetaCyc_GJUJ_4452_MONOMER | -
MNXR9744_i: benzoate:CoA ligase (AMP-forming) | diphosphate(3-) + AMP + benzoyl-CoA <-> CoA + benzoate + ATP | intracellular | 6.2.1.25 | H16_A1412 or H16_B1918 or MetaCyc_GJUJ_5618_MONOMER or MetaCyc_GJUJ_1409_MONOMER | -
MNXR6348_i: cyclohexa-1,5-diene-1-carbonyl-CoA:ferredoxin oxidoreductase (aromatizing, ATP-forming) | reduced ferredoxin + 2 H2O + benzoyl-CoA + 2 ATP <-> cyclohexa-1,5-diene-1-carbonyl-CoA(4-) + oxidized ferredoxin + 2 ADP + 2 phosphate | intracellular | 1.3.7.8 | - | -

Genes: H16_A0142, H16_A1889, H16_A2291, H16_A3307, H16_B0657, H16_B0659, H16_A0170, H16_A0867, H16_A0868, H16_A0872, H16_A1297, H16_A1438, H16_A1445, H16_A1528, H16_A1713, H16_A1720, H16_A1887, H16_A2148, H16_B0380, H16_B0381, H16_B0406, H16_B0662, H16_B0668, H16_B0759, H16_B1369, H16_B1771, H16_A2456, MetaCyc_GJUJ_1526_MONOMER, H16_A1807, H16_B0552, H16_B0595, MetaCyc_GJUJ_4259_MONOMER, MetaCyc_GJUJ_4302_MONOMER, MetaCyc_GJUJ_1780_MONOMER, H16_B0548, H16_B0597, H16_B0884, MetaCyc_GJUJ_4255_MONOMER, MetaCyc_GJUJ_4304_MONOMER, MetaCyc_GJUJ_4591_MONOMER, MetaCyc_GJUJ_143_MONOMER, H16_A1630, H16_A1631, H16_B0802, H16_B0803, H16_B1518, H16_B0968, H16_B0539, H16_B0540, H16_B0541, H16_B0542, H16_B0543, H16_B0544, H16_B2286, MetaCyc_GJUJ_5986_MONOMER, H16_B2290, H16_B2291, MetaCyc_GJUJ_632_MONOMER, MetaCyc_GJUJ_4502_MONOMER, MetaCyc_GJUJ_5499_MONOMER, MetaCyc_GJUJ_5990_MONOMER, MetaCyc_GJUJ_5991_MONOMER, H16_A1069, H16_A1070, H16_A1289, H16_A2151, H16_B0359, H16_B0706, H16_A1786, H16_B0970, MetaCyc_GJUJ_4676_MONOMER, MetaCyc_GJUJ_1764_MONOMER, H16_A2422, H16_B2289, MetaCyc_GJUJ_5989_MONOMER, MetaCyc_GJUJ_2390_MONOMER, H16_A0535, H16_B1443, H16_B2288, MetaCyc_GJUJ_5988_MONOMER, MetaCyc_GJUJ_535_MONOMER, H16_A1412, H16_B1918, MetaCyc_GJUJ_5618_MONOMER, MetaCyc_GJUJ_1409_MONOMER, H16_A0039, H16_A0699, H16_A1315, H16_A1564, H16_A1802, H16_A2759, H16_A3071, H16_A3093, H16_A3221, H16_A3529, H16_B0018, H16_B0021, H16_B0219, H16_B1407, H16_B1663, H16_B2397, H16_B1696, MetaCyc_GJUJ_5399_MONOMER, H16_B1695, MetaCyc_GJUJ_5398_MONOMER, H16_B0371, H16_B0372, H16_B0383, MetaCyc_GJUJ_4081_MONOMER, MetaCyc_GJUJ_4082_MONOMER, H16_B1694, MetaCyc_GJUJ_5397_MONOMER, H16_B1693, H16_A0282, H16_A1102, H16_A0461, H16_A1526, H16_B0724, H16_A1960, MetaCyc_GJUJ_1929_MONOMER, H16_A0462, H16_A1290, H16_B0200, H16_A0147, H16_A1968, H16_B1583, MetaCyc_GJUJ_5286_MONOMER, MetaCyc_GJUJ_1937_MONOMER, H16_A1967, H16_B1584, PHG384, PHG404, MetaCyc_GJUJ_6667_MONOMER, MetaCyc_GJUJ_6678_MONOMER, MetaCyc_GJUJ_5287_MONOMER, MetaCyc_GJUJ_1936_MONOMER, H16_A1966, H16_B0536, PHG394, PHG405, MetaCyc_GJUJ_6668_MONOMER, MetaCyc_GJUJ_6679_MONOMER, MetaCyc_GJUJ_4243_MONOMER, MetaCyc_GJUJ_1935_MONOMER, H16_A0633, H16_A1964, MetaCyc_GJUJ_1933_MONOMER, H16_A1961, H16_A1962, H16_A1963, MetaCyc_GJUJ_1930_MONOMER, MetaCyc_GJUJ_1931_MONOMER, MetaCyc_GJUJ_1932_MONOMER, H16_B0198, H16_B0199, PHG387, PHG388, H16_B0546, MetaCyc_GJUJ_4253_MONOMER, H16_A2763, H16_A3184, H16_B0550, MetaCyc_GJUJ_4257_MONOMER, H16_B0547, MetaCyc_GJUJ_4254_MONOMER, H16_B0549, MetaCyc_GJUJ_4256_MONOMER, H16_B0810, H16_A1806, H16_B0551, H16_B0596, MetaCyc_GJUJ_5535_MONOMER, MetaCyc_GJUJ_5617_MONOMER, MetaCyc_GJUJ_3309_MONOMER, MetaCyc_GJUJ_4258_MONOMER, MetaCyc_GJUJ_4303_MONOMER, MetaCyc_GJUJ_1779_MONOMER, MetaCyc_GJUJ_2712_MONOMER, MetaCyc_GJUJ_2782_MONOMER, MetaCyc_GJUJ_3271_MONOMER, MetaCyc_GJUJ_4450_MONOMER, MetaCyc_GJUJ_4451_MONOMER, MetaCyc_GJUJ_4452_MONOMER